Glyoxylate and dicarboxylate metabolism in Lacticaseibacillus rhamnosus
Subsystem of Lactobacillus rhamnosus strain L156.4 (Tjmoutinho/Lactobacillus), a genome-scale metabolic model of Lacticaseibacillus rhamnosus. It holds 8 reactions and 9 genes.
The model file names no subsystems; reactions are grouped by the subsystem or pathway that their identifiers have in BiGG, VMH, KEGG or MetaCyc, so a group may be only a fragment of its pathway.

1. (R)-Glycerate:NAD+ oxidoreductase (rxn01280_c), EC 1.1.1.60
   NAD + Glycerate <-> NADH + H+ + Tartronate semialdehyde  (cytosol)
   Genes: (47715_._248_._peg_._2756 or 47715_._248_._peg_._2757) or (47715_._248_._peg_._2756 or 47715_._248_._peg_._2757)

2. (R)-Glycerate:NADP+ oxidoreductase (rxn01281_c), EC 1.1.1.60
   NADP + Glycerate <-> NADPH + H+ + Tartronate semialdehyde  (cytosol)
   Genes: (47715_._248_._peg_._2756 or 47715_._248_._peg_._2757) or (47715_._248_._peg_._2756 or 47715_._248_._peg_._2757)

3. glycine synthase (rxn00908_c), EC 1.4.4.2, 1.8.1.4, 2.1.2.10
   NAD + Glycine + Tetrahydrofolate <-> NADH + CO2 + NH3 + 5-10-Methylenetetrahydrofolate  (cytosol)
   Genes: 47715_._248_._peg_._1551

4. 4-hydroxy-2-oxoglutarate glyoxylate-lyase (pyruvate-forming) (rxn00328_c), EC 4.1.3.16, 4.1.3.42
   4-Hydroxy-2-oxoglutarate <-> Pyruvate + Glyoxalate  (cytosol)
   Genes: ((47715_._248_._peg_._786 or 47715_._248_._peg_._794) and 47715_._248_._peg_._786) or 47715_._248_._peg_._786

5. Glycolate:NADP+ oxidoreductase (rxn00324_c), EC 1.1.1.26, 1.1.1.79
   NADP + Glycolate <-> NADPH + Glyoxalate + H+  (cytosol)
   Genes: 47715_._248_._peg_._2410 and 47715_._248_._peg_._2410

6. Glycolate:NAD+ oxidoreductase (rxn00512_c), EC 1.1.1.26, 1.1.1.29, 1.1.99.14
   NAD + Glycolate <-> NADH + Glyoxalate + H+  (cytosol)
   Genes: (47715_._248_._peg_._2410 and 47715_._248_._peg_._2410) or 47715_._248_._peg_._2410

7. 2-Phosphoglycolate phosphohydrolase (rxn00980_c), EC 3.1.3.18
   H2O + 2-Phosphoglycolate -> Phosphate + Glycolate  (cytosol)
   Genes: 47715_._248_._peg_._428

8. hydroxypyruvate carboxy-lyase (glycolaldehyde-forming) (rxn01014_c), EC 4.1.1.40
   H+ + Hydroxypyruvate <-> CO2 + Glycolaldehyde  (cytosol)
   Genes: 47715_._248_._peg_._938 or 47715_._248_._peg_._939